Lactobacillus delbrueckii subsp. lactis strain CNRZ333 (Tjmoutinho/Lactobacillus): Amino sugar and nucleotide sugar metabolism
Organism: Lactobacillus delbrueckii subsp. lactis
12 reactions and 11 genes.
The model file names no subsystems; reactions are grouped by the subsystem or pathway that their identifiers have in BiGG, VMH, KEGG or MetaCyc, so a group may be only a fragment of its pathway.

- CDPparatose ⇌ CDPtyvelose in the cytosol. CDP-3,6-dideoxy-D-glucose 2-epimerase (EC 5.1.3.10), encoded by 29397_._9_._peg_._1774.
- H2O + N-Acetyl-D-glucosamine 6-phosphate ⇌ Acetate + D-Glucosamine phosphate in the cytosol. N-Acetyl-D-glucosamine-6-phosphate amidohydrolase (EC 3.5.1.25), encoded by 29397_._9_._peg_._177.
- H2O + D-Glucosamine phosphate → NH3 + D-fructose-6-phosphate in the cytosol. D-glucosamine-6-phosphate aminohydrolase (ketol isomerizing) (EC 3.5.99.6), encoded by 29397_._9_._peg_._1546.
- D-Glucosamine1-phosphate ⇌ D-Glucosamine phosphate in the cytosol. D-Glucosamine 1-phosphate 1,6-phosphomutase (EC 5.4.2.10), encoded by 29397_._9_._peg_._1189.
- NADP + UDP-MurNAc ⇌ NADPH + H+ + UDP-N-acetylglucosamine enolpyruvate in the cytosol. UDP-N-acetylmuramate:NADP+ oxidoreductase (EC 1.1.1.158, 1.3.1.98), encoded by 29397_._9_._peg_._1182.
- UDP-N-acetylglucosamine + Phosphoenolpyruvate ⇌ Phosphate + UDP-N-acetylglucosamine enolpyruvate in the cytosol. Phosphoenolpyruvate:UDP-N-acetyl-D-glucosamine 1-carboxyvinyl-transferase (EC 2.5.1.7), encoded by 29397_._9_._peg_._328.
- Acetyl-CoA + D-Glucosamine1-phosphate → CoA + H+ + N-Acetyl-D-glucosamine1-phosphate in the cytosol. Acetyl-CoA:D-glucosamine-1-phosphate N-acetyltransferase (EC 2.3.1.157), encoded by 29397_._9_._peg_._320 and 29397_._9_._peg_._320.
- UTP + N-Acetyl-D-glucosamine1-phosphate ⇌ PPi + UDP-N-acetylglucosamine in the cytosol. UTP:N-acetyl-alpha-D-glucosamine-1-phosphate uridylyltransferase (EC 2.7.7.23), encoded by (29397_._9_._peg_._320 and 29397_._9_._peg_._320) or 29397_._9_._peg_._1831.
- H2O + UDP-N-acetylglucosamine → UDP + N-Acetyl-D-mannosamine in the cytosol. UDP-N-acetyl-D-glucosamine 2-epimerase (EC 3.2.1.183, 5.1.3.14), encoded by 29397_._9_._peg_._1774.
- UDP-N-acetylglucosamine ⇌ UDP-N-acetyl-D-galactosamine in the cytosol. UDP-N-acetyl-D-glucosamine 4-epimerase (EC 5.1.3.2, 5.1.3.7), encoded by 29397_._9_._peg_._1816.
- UDP-N-acetylglucosamine ⇌ UDP-N-acetyl-D-mannosamine in the cytosol. UDP-N-acetyl-D-glucosamine 2-epimerase (EC 5.1.3.14), encoded by 29397_._9_._peg_._1774.
- ATP + D-Galacturonate ⇌ ADP + H+ + D-Galacturonate 1-phosphate in the cytosol. ATP:D-galacturonate 1-phosphotransferase (EC 2.7.1.44), encoded by 29397_._9_._peg_._1736 or 29397_._9_._peg_._1737.